A KEGG organism pathway
Organism: Burkholderia multivorans DDS 15A-1 (Prokaryotes > Bacteria > Betaproteobacteria > Burkholderia)
The steps and any description are KEGG's general ones. This genome's genes are matched to them by orthology.

Reactions
* Feruloyl-CoA => 4-Hydroxy-3-methoxyphenyl-beta-hydroxypropanoyl-CoA. Feruloyl-CoA + H2O <=> 4-Hydroxy-3-methoxyphenyl-beta-hydroxypropanoyl-CoA (R05772, EC 4.1.2.61). Catalysed by feruloyl-CoA hydratase/lyase: DM80_4590.
* 4-Hydroxy-3-methoxyphenyl-beta-hydroxypropanoyl-CoA <=> 4-Hydroxy-3-methoxy-benzaldehyde + Acetyl-CoA (R05773, EC 4.1.2.61). Catalysed by feruloyl-CoA hydratase/lyase: DM80_4590.

The pathway described above: Biosynthesis of various alkaloids - Burkholderia multivorans DDS 15A-1
KEGG pathway bmk00996
Class: Metabolism > Biosynthesis of other secondary metabolites
